One subsystem of clo.ace.001 (qks1lver/mass), a genome-scale metabolic model of Clostridium acetobutylicum ATCC 824: 7 reactions and 7 genes.

- Pyruvate + L-Aspartate 4-semialdehyde ⇌ 2 H2O + L-2,3-Dihydrodipicolinate in the cytoplasm. dihydrodipicolinate synthase (EC 4.2.1.52), encoded by CAC2378|CAC3600.
- NADP+ + 2,3,4,5-Tetrahydrodipicolinate ⇌ H+ + NADPH + L-2,3-Dihydrodipicolinate in the cytoplasm. dihydrodipicolinate reductase (EC 1.3.1.26), encoded by CAC2379.
- H2O + N-Succinyl-LL-2,6-diaminoheptanedioate ⇌ 0.96 H+ + Succinate + LL-2,6-Diaminoheptanedioate in the cytoplasm. succinyl-diaminopimelate desuccinylase (EC 3.5.1.18), encoded by CAC2723.
- LL-2,6-Diaminoheptanedioate ⇌ meso-2,6-Diaminoheptanedioate in the cytoplasm. diaminopimelate epimerase (EC 5.1.1.7), encoded by CAC2624.
- 3.9 H+ + meso-2,6-Diaminoheptanedioate → CO2 + L-Lysine in the cytoplasm. diaminopimelate decarboxylase (EC 4.1.1.20), encoded by CAC0608.
- H2O + 2,3,4,5-Tetrahydrodipicolinate + Succinyl-CoA ⇌ CoA + N-Succinyl-2-L-amino-6-oxoheptanedioate in the cytoplasm. 2,3,4,5-tetrahydropyridine-2,6-dicarboxylate N-succinyltransferase (EC 2.3.1.117), encoded by CAC2381.
- 2-Oxoglutarate + N-Succinyl-LL-2,6-diaminoheptanedioate ⇌ L-Glutamate + N-Succinyl-2-L-amino-6-oxoheptanedioate in the cytoplasm. succinyldiaminopimelate transaminase (EC 2.6.1.17), encoded by CAC2380.

Subsystem: Lysine biosynthesis